One subsystem of Path2Models BMID000000141219, a genome-scale metabolic model of Staphylococcus aureus (strain Mu3 / ATCC 700698): 15 reactions and 15 genes.
The model assigns no subsystems; reactions are grouped by the KEGG pathway of their KEGG reaction, so a group may be only a fragment of its pathway. Arrows are two-way because the pipeline did not curate directions.

1. D-fructose-1,6-bisphosphate D-glyceraldehyde-3-phosphate-lyase (glycerone-phosphate-forming), EC 4.1.2.13
   D-fructofuranose 1,6-bisphosphate(4-) ⇌ D-glyceraldehyde 3-phosphate + glycerone phosphate  (intracellular)
   Genes: SAHV_2109 or SAHV_2590

2. D-glyceraldehyde-3-phosphate:NAD+ oxidoreductase (phosphorylating), EC 1.2.1.12, 1.2.1.13, 1.2.1.59
   H(+) + NADH(2-) + 3-phosphonato-D-glyceroyl phosphate(4-) ⇌ D-glyceraldehyde 3-phosphate + NAD(+) + phosphate  (intracellular)
   Genes: SAHV_0769 or SAHV_1673

3. D-glyceraldehyde-3-phosphate aldose-ketose-isomerase, EC 5.3.1.1
   glycerone phosphate ⇌ D-glyceraldehyde 3-phosphate  (intracellular)
   Genes: SAHV_0771

4. Sedoheptulose-7-phosphate:D-glyceraldehyde-3-phosphate glycolaldehyde transferase, EC 2.2.1.1
   sedoheptulose 7-phosphate(2-) + D-glyceraldehyde 3-phosphate ⇌ D-xylulose 5-phosphate(2-) + D-ribose 5-phosphate  (intracellular)
   Genes: SAHV_1331

5. D-ribose-5-phosphate aldose-ketose-isomerase, EC 5.3.1.20, 5.3.1.6
   D-ribulose 5-phosphate(2-) ⇌ D-ribose 5-phosphate  (intracellular)
   Genes: SAHV_2320

6. D-Ribulose-5-phosphate 3-epimerase, EC 5.1.3.1
   D-xylulose 5-phosphate(2-) ⇌ D-ribulose 5-phosphate(2-)  (intracellular)
   Genes: SAHV_1212

7. D-Fructose 6-phosphate:D-glyceraldehyde-3-phosphate glycolaldehyde transferase, EC 2.2.1.1
   D-xylulose 5-phosphate(2-) + D-erythrose 4-phosphate(2-) ⇌ D-glyceraldehyde 3-phosphate + beta-D-fructofuranose 6-phosphate(2-)  (intracellular)
   Genes: SAHV_1331

8. D-glyceraldehyde-3-phosphate:NADP+ oxidoreductase (phosphorylating), EC 1.2.1.13, 1.2.1.59
   H(+) + 3-phosphonato-D-glyceroyl phosphate(4-) + NADPH ⇌ NADP(+) + D-glyceraldehyde 3-phosphate + phosphate  (intracellular)
   Genes: SAHV_0769 or SAHV_1673

9. D-Fructose-1,6-bisphosphate 1-phosphohydrolase, EC 3.1.3.11
   H2O + D-fructofuranose 1,6-bisphosphate(4-) ⇌ beta-D-fructofuranose 6-phosphate(2-) + phosphate  (intracellular)
   Genes: SAHV_2500 or SAHV_1684

10. (S)-malate:NAD+ oxidoreductase (decarboxylating), EC 1.1.1.38, 1.1.1.39, 1.1.1.40, 4.1.1.3
   NAD(+) + (S)-malate ⇌ NADH(2-) + CO(2) + pyruvate  (intracellular)
   Genes: SAHV_1688

11. ATP:oxaloacetate carboxy-lyase (transphosphorylating;phosphoenolpyruvate-forming), EC 4.1.1.49
   CO(2) + ADP + phosphoenolpyruvate ⇌ ATP + oxaloacetate  (intracellular)
   Genes: SAHV_1776

12. phosphate:oxaloacetate carboxy-lyase (adding phosphate;phosphoenolpyruvate-forming), EC 4.1.1.31
   H(+) + oxaloacetate + phosphate ⇌ CO(2) + H2O + phosphoenolpyruvate  (intracellular)
   Genes: SAHV_1776

13. L-Alanine:2-oxoglutarate aminotransferase, EC 2.6.1.2
   pyruvate + L-glutamate ⇌ 2-oxoglutarate + L-alanine zwitterion  (intracellular)
   Genes: SAHV_1427 or SAHV_1695

14. Sedoheptulose 1,7-bisphosphate D-glyceraldehyde-3-phosphate-lyase, EC 4.1.2.-, 4.1.2.13
   D-erythrose 4-phosphate(2-) + glycerone phosphate ⇌ sedoheptulose 1,7-bisphosphate(4-)  (intracellular)
   Genes: SAHV_2109 or SAHV_2590

15. ATP:3-phospho-D-glycerate 1-phosphotransferase, EC 2.7.2.3
   3-phosphonato-D-glyceroyl phosphate(4-) + ADP ⇌ 3-phospho-D-glycerate + ATP  (intracellular)
   Genes: SAHV_0770

Subsystem: Carbon fixation in photosynthetic organisms